Pathway: Biosynthesis of secondary metabolites - Salmonella enterica subsp. enterica serovar Typhimurium D23580 (part 1 of 3)
KEGG pathway sev01110
Organism: Salmonella enterica subsp. enterica serovar Typhimurium D23580 (Prokaryotes > Bacteria > Enterobacteria > Salmonella)
Projected from a reference pathway through KEGG orthologs, so not all of it need apply to this organism.
Only part of this genome's gene assignments is listed here.
Class: Pathway map

[Heme biosynthesis, plants and bacteria, glutamate => heme (module M00121, complete in this genome)]
Step 1: L-Glutamate <=> L-Glutamyl-tRNA(Glu). tRNA(Glu) + L-Glutamate + ATP <=> L-Glutamyl-tRNA(Glu) + Diphosphate + AMP (R05578, EC 6.1.1.17). Catalysed by glutamyl-tRNA synthetase: STMMW_24371.
Step 2: L-Glutamyl-tRNA(Glu) <=> (S)-4-Amino-5-oxopentanoate. L-Glutamyl-tRNA(Glu) + NADPH + H+ <=> (S)-4-Amino-5-oxopentanoate + tRNA(Glu) + NADP+ (R04109, EC 1.2.1.70). Catalysed by glutamyl-tRNA reductase: STMMW_17691.
Step 3: (S)-4-Amino-5-oxopentanoate <=> 5-Aminolevulinate. 5-Aminolevulinate <=> (S)-4-Amino-5-oxopentanoate (R02272, EC 5.4.3.8). Catalysed by glutamate-1-semialdehyde 2,1-aminomutase: STMMW_02081.
Step 4: 5-Aminolevulinate <=> Porphobilinogen. 2 5-Aminolevulinate <=> Porphobilinogen + 2 H2O (R00036, EC 4.2.1.24). Catalysed by porphobilinogen synthase: STMMW_04421.
Step 5: Porphobilinogen <=> Hydroxymethylbilane. 4 Porphobilinogen + H2O <=> Hydroxymethylbilane + 4 Ammonia (R00084, EC 2.5.1.61). Catalysed by hydroxymethylbilane synthase: STMMW_39091.
Step 6: Hydroxymethylbilane <=> Uroporphyrinogen III. Hydroxymethylbilane <=> Uroporphyrinogen III + H2O (R03165, EC 4.2.1.75). Catalysed by uroporphyrinogen-III synthase: STMMW_39081.
Step 7: Uroporphyrinogen III <=> Coproporphyrinogen III. Uroporphyrinogen III <=> Coproporphyrinogen III + 4 CO2 (R03197, EC 4.1.1.37). Catalysed by uroporphyrinogen decarboxylase: STMMW_41201.
Step 8: Coproporphyrinogen III <=> Protoporphyrinogen IX. Coproporphyrinogen III + Oxygen <=> Protoporphyrinogen IX + 2 CO2 + 2 H2O (R03220, EC 1.3.3.3). Catalysed by coproporphyrinogen III oxidase: STMMW_24701. Alternatively: Coproporphyrinogen III + 2 S-Adenosyl-L-methionine <=> Protoporphyrinogen IX + 2 CO2 + 2 L-Methionine + 2 5'-Deoxyadenosine (R06895, EC 1.3.98.3). Catalysed by oxygen-independent coproporphyrinogen III oxidase: STMMW_39681, STMMW_39761.
Step 9: Protoporphyrinogen IX <=> Protoporphyrin. Protoporphyrinogen IX + 3 Quinone <=> Protoporphyrin + 3 Hydroquinone (R09489, EC 1.3.5.3). Catalysed by menaquinone-dependent protoporphyrinogen oxidase: STMMW_39571.
Step 10: Protoporphyrin <=> Heme. Protoporphyrin + Fe2+ <=> Heme + 2 H+ (R00310, EC 4.98.1.1). Catalysed by protoporphyrin/coproporphyrin ferrochelatase: STMMW_05591.

[Valine/isoleucine biosynthesis, pyruvate => valine / 2-oxobutanoate => isoleucine (module M00019, complete in this genome)]
Step 1: Pyruvate <=> (S)-2-Acetolactate. (S)-2-Acetolactate + CO2 <=> 2 Pyruvate (R00226, EC 2.2.1.6). Catalysed by acetolactate synthase I/II/III large subunit: STMMW_01221, STMMW_37851, STMMW_38761; acetolactate synthase I/III small subunit: STMMW_01231, STMMW_37841; acetolactate synthase II small subunit: STMMW_38771.
Step 2: (S)-2-Acetolactate <=> 3-Hydroxy-3-methyl-2-oxobutanoic acid (R05071, EC 1.1.1.86). Catalysed by ketol-acid reductoisomerase: STMMW_38841.
Step 3: 3-Hydroxy-3-methyl-2-oxobutanoic acid <=> (R)-2,3-Dihydroxy-3-methylbutanoate. (R)-2,3-Dihydroxy-3-methylbutanoate + NADP+ <=> 3-Hydroxy-3-methyl-2-oxobutanoic acid + NADPH + H+ (R04440, EC 1.1.1.86). Catalysed by ketol-acid reductoisomerase: STMMW_38841.
  Alternative to steps 2-3: (S)-2-Acetolactate => (R)-2,3-Dihydroxy-3-methylbutanoate. (R)-2,3-Dihydroxy-3-methylbutanoate + NADP+ <=> (S)-2-Acetolactate + NADPH + H+ (R04439, EC 1.1.1.86). Catalysed by ketol-acid reductoisomerase: STMMW_38841.
Step 4: (R)-2,3-Dihydroxy-3-methylbutanoate <=> 3-Methyl-2-oxobutanoic acid. (R)-2,3-Dihydroxy-3-methylbutanoate <=> 3-Methyl-2-oxobutanoic acid + H2O (R04441, EC 4.2.1.9). Catalysed by dihydroxy-acid dehydratase: STMMW_35201, STMMW_38791.
Step 5: 3-Methyl-2-oxobutanoic acid <=> L-Valine. L-Valine + 2-Oxoglutarate <=> 3-Methyl-2-oxobutanoic acid + L-Glutamate (R01214, EC 2.6.1.42). Catalysed by branched-chain amino acid aminotransferase: STMMW_38781.
Step 6: New starting compound: 2-Oxobutanoate <=> (S)-2-Aceto-2-hydroxybutanoate. Pyruvate + 2-Oxobutanoate <=> (S)-2-Aceto-2-hydroxybutanoate + CO2 (R08648, EC 2.2.1.6). Catalysed by acetolactate synthase I/II/III large subunit: STMMW_01221, STMMW_37851, STMMW_38761; acetolactate synthase I/III small subunit: STMMW_01231, STMMW_37841; acetolactate synthase II small subunit: STMMW_38771.
Step 7: (S)-2-Aceto-2-hydroxybutanoate <=> (R)-3-Hydroxy-3-methyl-2-oxopentanoate (R05069, EC 1.1.1.86). Catalysed by ketol-acid reductoisomerase: STMMW_38841.
Step 8: (R)-3-Hydroxy-3-methyl-2-oxopentanoate <=> (R)-2,3-Dihydroxy-3-methylpentanoate. (R)-2,3-Dihydroxy-3-methylpentanoate + NADP+ <=> (R)-3-Hydroxy-3-methyl-2-oxopentanoate + NADPH + H+ (R05068, EC 1.1.1.86). Catalysed by ketol-acid reductoisomerase: STMMW_38841.
Step 9: (R)-2,3-Dihydroxy-3-methylpentanoate <=> (S)-3-Methyl-2-oxopentanoic acid. (R)-2,3-Dihydroxy-3-methylpentanoate <=> (S)-3-Methyl-2-oxopentanoic acid + H2O (R05070, EC 4.2.1.9). Catalysed by dihydroxy-acid dehydratase: STMMW_35201, STMMW_38791.
Step 10: (S)-3-Methyl-2-oxopentanoic acid <=> L-Isoleucine. L-Isoleucine + 2-Oxoglutarate <=> (S)-3-Methyl-2-oxopentanoic acid + L-Glutamate (R02199, EC 2.6.1.42). Catalysed by branched-chain amino acid aminotransferase: STMMW_38781.

[Histidine biosynthesis, PRPP => histidine (module M00026, complete in this genome)]
Step 1: 5-Phospho-alpha-D-ribose 1-diphosphate <=> 1-(5-Phospho-D-ribosyl)-ATP. 1-(5-Phospho-D-ribosyl)-ATP + Diphosphate <=> ATP + 5-Phospho-alpha-D-ribose 1-diphosphate (R01071, EC 2.4.2.17). Catalysed by ATP phosphoribosyltransferase: STMMW_21021.
Step 2: 1-(5-Phospho-D-ribosyl)-ATP <=> Phosphoribosyl-AMP. 1-(5-Phospho-D-ribosyl)-ATP + H2O <=> Phosphoribosyl-AMP + Diphosphate (R04035, EC 3.6.1.31). Catalysed by phosphoribosyl-AMP cyclohydrolase / phosphoribosyl-ATP pyrophosphohydrolase: STMMW_21091.
Step 3: Phosphoribosyl-AMP <=> 5-(5-Phospho-D-ribosylaminoformimino)-1-(5-phosphoribosyl)-imidazole-4-carboxamide. Phosphoribosyl-AMP + H2O <=> 5-(5-Phospho-D-ribosylaminoformimino)-1-(5-phosphoribosyl)-imidazole-4-carboxamide (R04037, EC 3.5.4.19). Catalysed by phosphoribosyl-AMP cyclohydrolase / phosphoribosyl-ATP pyrophosphohydrolase: STMMW_21091.
Step 4: 5-(5-Phospho-D-ribosylaminoformimino)-1-(5-phosphoribosyl)-imidazole-4-carboxamide <=> N-(5'-Phospho-D-1'-ribulosylformimino)-5-amino-1-(5''-phospho-D-ribosyl)-4-imidazolecarboxamide (R04640, EC 5.3.1.16). Catalysed by phosphoribosylformimino-5-aminoimidazole carboxamide ribotide isomerase: STMMW_21071.
Step 5: N-(5'-Phospho-D-1'-ribulosylformimino)-5-amino-1-(5''-phospho-D-ribosyl)-4-imidazolecarboxamide <=> D-erythro-1-(Imidazol-4-yl)glycerol 3-phosphate. N-(5'-Phospho-D-1'-ribulosylformimino)-5-amino-1-(5''-phospho-D-ribosyl)-4-imidazolecarboxamide + L-Glutamine <=> D-erythro-1-(Imidazol-4-yl)glycerol 3-phosphate + 1-(5'-Phosphoribosyl)-5-amino-4-imidazolecarboxamide + L-Glutamate (R04558, EC 4.3.2.10). Catalysed by imidazole glycerol-phosphate synthase subunit HisF: STMMW_21081; imidazole glycerol-phosphate synthase subunit HisH: STMMW_21061.
Step 6: D-erythro-1-(Imidazol-4-yl)glycerol 3-phosphate <=> 3-(Imidazol-4-yl)-2-oxopropyl phosphate. D-erythro-1-(Imidazol-4-yl)glycerol 3-phosphate <=> 3-(Imidazol-4-yl)-2-oxopropyl phosphate + H2O (R03457, EC 4.2.1.19). Catalysed by imidazoleglycerol-phosphate dehydratase / histidinol-phosphatase: STMMW_21051.
Step 7: 3-(Imidazol-4-yl)-2-oxopropyl phosphate <=> L-Histidinol phosphate. L-Histidinol phosphate + 2-Oxoglutarate <=> 3-(Imidazol-4-yl)-2-oxopropyl phosphate + L-Glutamate (R03243, EC 2.6.1.9). Catalysed by histidinol-phosphate aminotransferase: STMMW_21041.
Step 8: L-Histidinol phosphate <=> L-Histidinol. L-Histidinol phosphate + H2O <=> L-Histidinol + Orthophosphate (R03013, EC 3.1.3.15). Catalysed by imidazoleglycerol-phosphate dehydratase / histidinol-phosphatase: STMMW_21051.
Step 9: L-Histidinol <=> L-Histidinal. L-Histidinol + NAD+ <=> L-Histidinal + NADH + H+ (R03012, EC 1.1.1.23). Catalysed by histidinol dehydrogenase: STMMW_21031.
Step 10: L-Histidinal <=> L-Histidine. L-Histidinal + H2O + NAD+ <=> L-Histidine + NADH + H+ (R01163, EC 1.1.1.23). Catalysed by histidinol dehydrogenase: STMMW_21031.

[Riboflavin biosynthesis, plants and bacteria, GTP => riboflavin/FMN/FAD (module M00125, complete in this genome)]
Step 1: GTP <=> 2,5-Diamino-6-(5-phospho-D-ribosylamino)pyrimidin-4(3H)-one. GTP + 4 H2O <=> Formate + 2,5-Diamino-6-(5-phospho-D-ribosylamino)pyrimidin-4(3H)-one + 2 Orthophosphate (R00425, EC 3.5.4.25). Catalysed by GTP cyclohydrolase II: STMMW_17061.
Step 2: 2,5-Diamino-6-(5-phospho-D-ribosylamino)pyrimidin-4(3H)-one <=> 5-Amino-6-(5'-phosphoribosylamino)uracil. 2,5-Diamino-6-(5-phospho-D-ribosylamino)pyrimidin-4(3H)-one + H2O <=> 5-Amino-6-(5'-phosphoribosylamino)uracil + Ammonia (R03459, EC 3.5.4.26). Catalysed by diaminohydroxyphosphoribosylaminopyrimidine deaminase / 5-amino-6-(5-phosphoribosylamino)uracil reductase: STMMW_04861.
Step 3: 5-Amino-6-(5'-phosphoribosylamino)uracil <=> 5-Amino-6-(5'-phospho-D-ribitylamino)uracil. 5-Amino-6-(5'-phospho-D-ribitylamino)uracil + NADP+ <=> 5-Amino-6-(5'-phosphoribosylamino)uracil + NADPH + H+ (R03458, EC 1.1.1.193). Catalysed by diaminohydroxyphosphoribosylaminopyrimidine deaminase / 5-amino-6-(5-phosphoribosylamino)uracil reductase: STMMW_04861.
Step 4: 5-Amino-6-(5'-phospho-D-ribitylamino)uracil <=> 5-Amino-6-(1-D-ribitylamino)uracil. 5-Amino-6-(5'-phospho-D-ribitylamino)uracil + H2O <=> 5-Amino-6-(1-D-ribitylamino)uracil + Orthophosphate (R07280, EC 3.1.3.104). Catalysed by FMN hydrolase / 5-amino-6-(5-phospho-D-ribitylamino)uracil phosphatase: STMMW_09181; FMN hydrolase / 5-amino-6-(5-phospho-D-ribitylamino)uracil phosphatase: STMMW_39211.
Step 5: New starting compound: D-Ribulose 5-phosphate <=> L-3,4-Dihydroxybutan-2-one 4-phosphate. D-Ribulose 5-phosphate <=> L-3,4-Dihydroxybutan-2-one 4-phosphate + Formate (R07281, EC 4.1.99.12). Catalysed by 3,4-dihydroxy 2-butanone 4-phosphate synthase: STMMW_31561.
Step 6: 5-Amino-6-(1-D-ribitylamino)uracil + L-3,4-Dihydroxybutan-2-one 4-phosphate <=> 6,7-Dimethyl-8-(D-ribityl)lumazine. 5-Amino-6-(1-D-ribitylamino)uracil + L-3,4-Dihydroxybutan-2-one 4-phosphate <=> 6,7-Dimethyl-8-(D-ribityl)lumazine + 2 H2O + Orthophosphate (R04457, EC 2.5.1.78). Catalysed by 6,7-dimethyl-8-ribityllumazine synthase: STMMW_04871.
Step 7: 6,7-Dimethyl-8-(D-ribityl)lumazine <=> Riboflavin. 2 6,7-Dimethyl-8-(D-ribityl)lumazine <=> Riboflavin + 5-Amino-6-(1-D-ribitylamino)uracil (R00066, EC 2.5.1.9). Catalysed by riboflavin synthase: STMMW_14291.
Step 8: Riboflavin <=> FMN. ATP + Riboflavin <=> ADP + FMN (R00549, EC 2.7.1.26). Catalysed by riboflavin kinase / FMN adenylyltransferase: STMMW_00461.
Step 9: FMN <=> FAD. ATP + FMN <=> Diphosphate + FAD (R00161, EC 2.7.7.2). Catalysed by riboflavin kinase / FMN adenylyltransferase: STMMW_00461.

[Menaquinone biosynthesis, chorismate (+ polyprenyl-PP) => menaquinol (module M00116, complete in this genome)]
Step 1: Chorismate <=> Isochorismate (R01717, EC 5.4.4.2). Catalysed by isochorismate synthase: STMMW_06601; menaquinone-specific isochorismate synthase: STMMW_23341.
Step 2: Isochorismate <=> 2-Succinyl-5-enolpyruvyl-6-hydroxy-3-cyclohexene-1-carboxylate. Isochorismate + 2-Oxoglutarate <=> 2-Succinyl-5-enolpyruvyl-6-hydroxy-3-cyclohexene-1-carboxylate + CO2 (R08165, EC 2.2.1.9). Catalysed by 2-succinyl-5-enolpyruvyl-6-hydroxy-3-cyclohexene-1-carboxylate synthase: STMMW_23331.
Step 3: 2-Succinyl-5-enolpyruvyl-6-hydroxy-3-cyclohexene-1-carboxylate <=> (1R,6R)-6-Hydroxy-2-succinylcyclohexa-2,4-diene-1-carboxylate. 2-Succinyl-5-enolpyruvyl-6-hydroxy-3-cyclohexene-1-carboxylate <=> (1R,6R)-6-Hydroxy-2-succinylcyclohexa-2,4-diene-1-carboxylate + Pyruvate (R08166, EC 4.2.99.20). Catalysed by 2-succinyl-6-hydroxy-2,4-cyclohexadiene-1-carboxylate synthase: STMMW_23321.
Step 4: (1R,6R)-6-Hydroxy-2-succinylcyclohexa-2,4-diene-1-carboxylate <=> 2-Succinylbenzoate. 2-Succinylbenzoate + H2O <=> (1R,6R)-6-Hydroxy-2-succinylcyclohexa-2,4-diene-1-carboxylate (R04031, EC 4.2.1.113). Catalysed by o-succinylbenzoate synthase: STMMW_23301.
Step 5: 2-Succinylbenzoate <=> 2-Succinylbenzoyl-CoA. ATP + 2-Succinylbenzoate + CoA <=> AMP + Diphosphate + 2-Succinylbenzoyl-CoA (R04030, EC 6.2.1.26). Catalysed by o-succinylbenzoate---CoA ligase: STMMW_23291.
Step 6: 2-Succinylbenzoyl-CoA <=> 1,4-Dihydroxy-2-naphthoyl-CoA. 2-Succinylbenzoyl-CoA <=> 1,4-Dihydroxy-2-naphthoyl-CoA + H2O (R07263, EC 4.1.3.36). Catalysed by naphthoate synthase: STMMW_23311.
Step 7: 1,4-Dihydroxy-2-naphthoyl-CoA <=> 1,4-Dihydroxy-2-naphthoate. 1,4-Dihydroxy-2-naphthoyl-CoA + H2O <=> 1,4-Dihydroxy-2-naphthoate + CoA (R07262, EC 3.1.2.28). Catalysed by 1,4-dihydroxy-2-naphthoyl-CoA hydrolase: STMMW_13721.
Step 8: 1,4-Dihydroxy-2-naphthoate + all-trans-Polyprenyl diphosphate <=> Demethylmenaquinol. all-trans-Polyprenyl diphosphate + 1,4-Dihydroxy-2-naphthoate <=> Demethylmenaquinol + Diphosphate + CO2 (R10757, EC 2.5.1.74). Catalysed by 1,4-dihydroxy-2-naphthoate polyprenyltransferase: STMMW_40551.
Step 9: Demethylmenaquinol <=> Menaquinol. Demethylmenaquinol + S-Adenosyl-L-methionine <=> Menaquinol + S-Adenosyl-L-homocysteine (R09736, EC 2.1.1.163). Catalysed by demethylmenaquinone methyltransferase / 2-methoxy-6-polyprenyl-1,4-benzoquinol methylase: STMMW_39411.

[C5 isoprenoid biosynthesis, non-mevalonate pathway (module M00096, complete in this genome)]
Step 1: D-Glyceraldehyde 3-phosphate + Pyruvate <=> 1-Deoxy-D-xylulose 5-phosphate. Pyruvate + D-Glyceraldehyde 3-phosphate <=> 1-Deoxy-D-xylulose 5-phosphate + CO2 (R05636, EC 2.2.1.7). Catalysed by 1-deoxy-D-xylulose-5-phosphate synthase: STMMW_04921.
Step 2: 1-Deoxy-D-xylulose 5-phosphate <=> 2-C-Methyl-D-erythritol 4-phosphate. 2-C-Methyl-D-erythritol 4-phosphate + NADP+ <=> 1-Deoxy-D-xylulose 5-phosphate + NADPH + H+ (R05688, EC 1.1.1.267). Catalysed by 1-deoxy-D-xylulose-5-phosphate reductoisomerase: STMMW_02261.
Step 3: 2-C-Methyl-D-erythritol 4-phosphate <=> 4-(Cytidine 5'-diphospho)-2-C-methyl-D-erythritol. 2-C-Methyl-D-erythritol 4-phosphate + CTP <=> 4-(Cytidine 5'-diphospho)-2-C-methyl-D-erythritol + Diphosphate (R05633, EC 2.7.7.60). Catalysed by 2-C-methyl-D-erythritol 4-phosphate cytidylyltransferase: STMMW_28931.
Step 4: 4-(Cytidine 5'-diphospho)-2-C-methyl-D-erythritol <=> 2-Phospho-4-(cytidine 5'-diphospho)-2-C-methyl-D-erythritol. 4-(Cytidine 5'-diphospho)-2-C-methyl-D-erythritol + ATP <=> 2-Phospho-4-(cytidine 5'-diphospho)-2-C-methyl-D-erythritol + ADP (R05634, EC 2.7.1.148). Catalysed by 4-diphosphocytidyl-2-C-methyl-D-erythritol kinase: STMMW_17711.
Step 5: 2-Phospho-4-(cytidine 5'-diphospho)-2-C-methyl-D-erythritol <=> 2-C-Methyl-D-erythritol 2,4-cyclodiphosphate. 2-Phospho-4-(cytidine 5'-diphospho)-2-C-methyl-D-erythritol <=> 2-C-Methyl-D-erythritol 2,4-cyclodiphosphate + CMP (R05637, EC 4.6.1.12). Catalysed by 2-C-methyl-D-erythritol 2,4-cyclodiphosphate synthase: STMMW_28921.
Step 6: 2-C-Methyl-D-erythritol 2,4-cyclodiphosphate <=> 1-Hydroxy-2-methyl-2-butenyl 4-diphosphate. 2-C-Methyl-D-erythritol 2,4-cyclodiphosphate + 2 Reduced ferredoxin <=> 1-Hydroxy-2-methyl-2-butenyl 4-diphosphate + H2O + 2 Oxidized ferredoxin (R08689, EC 1.17.7.1). Catalysed by (E)-4-hydroxy-3-methylbut-2-enyl-diphosphate synthase: STMMW_25401. Alternatively: 1-Hydroxy-2-methyl-2-butenyl 4-diphosphate + H2O + Oxidized flavodoxin <=> 2-C-Methyl-D-erythritol 2,4-cyclodiphosphate + Reduced flavodoxin (R10859, EC 1.17.7.3). Catalysed by (E)-4-hydroxy-3-methylbut-2-enyl-diphosphate synthase: STMMW_25401.
Step 7: 1-Hydroxy-2-methyl-2-butenyl 4-diphosphate <=> Isopentenyl diphosphate. 1-Hydroxy-2-methyl-2-butenyl 4-diphosphate + 2 Reduced ferredoxin + 2 H+ <=> Isopentenyl diphosphate + 2 Oxidized ferredoxin + H2O (R05884, EC 1.17.7.4). Catalysed by 4-hydroxy-3-methylbut-2-en-1-yl diphosphate reductase: STMMW_00501.
Step 8: Isopentenyl diphosphate <=> Dimethylallyl diphosphate (R01123, EC 5.3.3.2). Catalysed by isopentenyl-diphosphate Delta-isomerase: STMMW_29991.

[Ubiquinone biosynthesis, prokaryotes, chorismate (+ polyprenyl-PP) => ubiquinol (module M00117, complete in this genome)]
Step 1: Chorismate <=> 4-Hydroxybenzoate. 4-Hydroxybenzoate + Pyruvate <=> Chorismate (R01302, EC 4.1.3.40). Catalysed by chorismate lyase: STMMW_41831.
Step 2: 4-Hydroxybenzoate + all-trans-Polyprenyl diphosphate <=> 4-Hydroxy-3-polyprenylbenzoate. all-trans-Polyprenyl diphosphate + 4-Hydroxybenzoate <=> 4-Hydroxy-3-polyprenylbenzoate + Diphosphate (R05000, EC 2.5.1.39). Catalysed by 4-hydroxybenzoate polyprenyltransferase: STMMW_41841.
Step 3: 4-Hydroxy-3-polyprenylbenzoate <=> 2-Polyprenylphenol. 2-Polyprenylphenol + CO2 <=> 4-Hydroxy-3-polyprenylbenzoate (R04985, EC 4.1.1.98). Catalysed by 4-hydroxy-3-polyprenylbenzoate decarboxylase: STMMW_39491; flavin prenyltransferase: STMMW_23781, STMMW_28841.
Step 4: 2-Polyprenylphenol <=> 2-Polyprenyl-6-hydroxyphenol. 2-Polyprenylphenol + NADPH + H+ + Oxygen <=> 2-Polyprenyl-6-hydroxyphenol + NADP+ + H2O (R08768, EC 1.14.13.240). Catalysed by 2-polyprenylphenol 6-hydroxylase: STMMW_30161.
Step 5: 2-Polyprenyl-6-hydroxyphenol <=> 2-Polyprenyl-6-methoxyphenol. 2-Polyprenyl-6-hydroxyphenol + S-Adenosyl-L-methionine <=> 2-Polyprenyl-6-methoxyphenol + S-Adenosyl-L-homocysteine (R08769, EC 2.1.1.222). Catalysed by 2-polyprenyl-6-hydroxyphenyl methylase / 3-demethylubiquinone-9 3-methyltransferase: STMMW_23001.
Step 6: 2-Polyprenyl-6-methoxyphenol <=> 2-Methoxy-6-all-trans-polyprenyl-1,4-benzoquinol. Reaction R12658.
Step 7: 2-Methoxy-6-all-trans-polyprenyl-1,4-benzoquinol <=> 5-Methoxy-2-methyl-3-(all-trans-polyprenyl)benzene-1,4-diol. S-Adenosyl-L-methionine + 2-Methoxy-6-all-trans-polyprenyl-1,4-benzoquinol <=> S-Adenosyl-L-homocysteine + 5-Methoxy-2-methyl-3-(all-trans-polyprenyl)benzene-1,4-diol (R09737, EC 2.1.1.201). Catalysed by demethylmenaquinone methyltransferase / 2-methoxy-6-polyprenyl-1,4-benzoquinol methylase: STMMW_39411.
Step 8: 5-Methoxy-2-methyl-3-(all-trans-polyprenyl)benzene-1,4-diol <=> 3-Demethylubiquinol. 5-Methoxy-2-methyl-3-(all-trans-polyprenyl)benzene-1,4-diol + Reduced acceptor + Oxygen <=> 3-Demethylubiquinol + Acceptor + H2O (R12067, EC 1.14.99.60). Catalysed by 3-demethoxyubiquinol 3-hydroxylase: STMMW_07361.
Step 9: 3-Demethylubiquinol <=> Ubiquinol. S-Adenosyl-L-methionine + 3-Demethylubiquinol <=> S-Adenosyl-L-homocysteine + Ubiquinol (R12657, EC 2.1.1.64). Catalysed by 2-polyprenyl-6-hydroxyphenyl methylase / 3-demethylubiquinone-9 3-methyltransferase: STMMW_23001.

[Siroheme biosynthesis, glutamyl-tRNA => siroheme (module M00846, complete in this genome)]
Step 1: L-Glutamyl-tRNA(Glu) <=> (S)-4-Amino-5-oxopentanoate. Reaction R04109 (STMMW_17691), as in step 2 of module M00121.
Step 2: (S)-4-Amino-5-oxopentanoate <=> 5-Aminolevulinate. Reaction R02272 (STMMW_02081), as in step 3 of module M00121.
Step 3: 5-Aminolevulinate <=> Porphobilinogen. Reaction R00036 (STMMW_04421), as in step 4 of module M00121.
Step 4: Porphobilinogen <=> Hydroxymethylbilane. Reaction R00084 (STMMW_39091), as in step 5 of module M00121.
Step 5: Hydroxymethylbilane <=> Uroporphyrinogen III. Reaction R03165 (STMMW_39081), as in step 6 of module M00121.
Step 6: Uroporphyrinogen III <=> Precorrin 2. 2 S-Adenosyl-L-methionine + Uroporphyrinogen III <=> 2 S-Adenosyl-L-homocysteine + Precorrin 2 (R03194, EC 2.1.1.107). Catalysed by uroporphyrin-III C-methyltransferase / precorrin-2 dehydrogenase / sirohydrochlorin ferrochelatase: STMMW_34681; uroporphyrin-III C-methyltransferase: STMMW_39071.
Step 7: Precorrin 2 <=> Sirohydrochlorin. Precorrin 2 + NAD+ <=> Sirohydrochlorin + NADH + H+ (R03947, EC 1.3.1.76). Catalysed by uroporphyrin-III C-methyltransferase / precorrin-2 dehydrogenase / sirohydrochlorin ferrochelatase: STMMW_34681.
Step 8: Sirohydrochlorin <=> Siroheme. Siroheme + 2 H+ <=> Fe2+ + Sirohydrochlorin (R02864, EC 4.99.1.4). Catalysed by uroporphyrin-III C-methyltransferase / precorrin-2 dehydrogenase / sirohydrochlorin ferrochelatase: STMMW_34681.

[Shikimate pathway, phosphoenolpyruvate + erythrose-4P => chorismate (module M00022, complete in this genome)]
Step 1: Phosphoenolpyruvate + D-Erythrose 4-phosphate <=> 2-Dehydro-3-deoxy-D-arabino-heptonate 7-phosphate. Phosphoenolpyruvate + D-Erythrose 4-phosphate + H2O <=> 2-Dehydro-3-deoxy-D-arabino-heptonate 7-phosphate + Orthophosphate (R01826, EC 2.5.1.54). Catalysed by 3-deoxy-7-phosphoheptulonate synthase: STMMW_08121, STMMW_13541, STMMW_26841.
Step 2: 2-Dehydro-3-deoxy-D-arabino-heptonate 7-phosphate <=> 3-Dehydroquinate. 2-Dehydro-3-deoxy-D-arabino-heptonate 7-phosphate <=> 3-Dehydroquinate + Orthophosphate (R03083, EC 4.2.3.4). Catalysed by 3-dehydroquinate synthase: STMMW_34761.
Step 3: 3-Dehydroquinate <=> 3-Dehydroshikimate. 3-Dehydroquinate <=> 3-Dehydroshikimate + H2O (R03084, EC 4.2.1.10). Catalysed by 3-dehydroquinate dehydratase I: STMMW_13651.
Step 4: 3-Dehydroshikimate <=> Shikimate. Shikimate + NADP+ <=> 3-Dehydroshikimate + NADPH + H+ (R02413, EC 1.1.1.25, 1.1.1.282). Catalysed by shikimate dehydrogenase: STMMW_33941; quinate/shikimate dehydrogenase: STMMW_13661.
Step 5: Shikimate <=> Shikimate 3-phosphate. ATP + Shikimate <=> ADP + Shikimate 3-phosphate (R02412, EC 2.7.1.71). Catalysed by shikimate kinase: STMMW_04581, STMMW_34771.
Step 6: Shikimate 3-phosphate <=> 5-O-(1-Carboxyvinyl)-3-phosphoshikimate. Phosphoenolpyruvate + Shikimate 3-phosphate <=> Orthophosphate + 5-O-(1-Carboxyvinyl)-3-phosphoshikimate (R03460, EC 2.5.1.19). Catalysed by 3-phosphoshikimate 1-carboxyvinyltransferase: STMMW_09891.
Step 7: 5-O-(1-Carboxyvinyl)-3-phosphoshikimate <=> Chorismate. 5-O-(1-Carboxyvinyl)-3-phosphoshikimate <=> Chorismate + Orthophosphate (R01714, EC 4.2.3.5). Catalysed by chorismate synthase: STMMW_24061.

[Tryptophan biosynthesis, chorismate => tryptophan (module M00023, complete in this genome)]
Step 1: Chorismate <=> Anthranilate. Chorismate + Ammonia <=> Anthranilate + Pyruvate + H2O (R00985, EC 4.1.3.27). Catalysed by anthranilate synthase component I: STMMW_17181; anthranilate synthase/phosphoribosyltransferase: STMMW_17191. Alternatively: Chorismate + L-Glutamine <=> Anthranilate + Pyruvate + L-Glutamate (R00986, EC 4.1.3.27). Catalysed by anthranilate synthase component I: STMMW_17181; anthranilate synthase/phosphoribosyltransferase: STMMW_17191.
Step 2: Anthranilate <=> N-(5-Phospho-D-ribosyl)anthranilate. N-(5-Phospho-D-ribosyl)anthranilate + Diphosphate <=> Anthranilate + 5-Phospho-alpha-D-ribose 1-diphosphate (R01073, EC 2.4.2.18). Catalysed by anthranilate synthase/phosphoribosyltransferase: STMMW_17191.
Step 3: N-(5-Phospho-D-ribosyl)anthranilate <=> 1-(2-Carboxyphenylamino)-1-deoxy-D-ribulose 5-phosphate (R03509, EC 5.3.1.24). Catalysed by indole-3-glycerol phosphate synthase / phosphoribosylanthranilate isomerase: STMMW_17201.
Step 4: 1-(2-Carboxyphenylamino)-1-deoxy-D-ribulose 5-phosphate <=> Indoleglycerol phosphate. 1-(2-Carboxyphenylamino)-1-deoxy-D-ribulose 5-phosphate <=> Indoleglycerol phosphate + CO2 + H2O (R03508, EC 4.1.1.48). Catalysed by indole-3-glycerol phosphate synthase / phosphoribosylanthranilate isomerase: STMMW_17201.
Step 5: Indoleglycerol phosphate <=> L-Tryptophan. L-Serine + Indoleglycerol phosphate <=> L-Tryptophan + D-Glyceraldehyde 3-phosphate + H2O (R02722, EC 4.2.1.20). Catalysed by tryptophan synthase alpha chain: STMMW_17221; tryptophan synthase beta chain: STMMW_17211.

[Glyoxylate cycle (module M00012, complete in this genome)]
Step 1: Acetyl-CoA + Oxaloacetate <=> Citrate. Citrate + CoA <=> Acetyl-CoA + H2O + Oxaloacetate (R00351, EC 2.3.3.1, 2.3.3.5). Catalysed by citrate synthase: STMMW_07871; 2-methylcitrate synthase: STMMW_04391.
Step 2: Citrate <=> cis-Aconitate. Citrate <=> cis-Aconitate + H2O (R01325, EC 4.2.1.3). Catalysed by aconitate hydratase: STMMW_17071; aconitate hydratase 2 / 2-methylisocitrate dehydratase: STMMW_01641.
Step 3: cis-Aconitate <=> Isocitrate. Isocitrate <=> cis-Aconitate + H2O (R01900, EC 4.2.1.3). Catalysed by aconitate hydratase: STMMW_17071; aconitate hydratase 2 / 2-methylisocitrate dehydratase: STMMW_01641.
Step 4: Isocitrate <=> Glyoxylate. Isocitrate <=> Succinate + Glyoxylate (R00479, EC 4.1.3.1). Catalysed by isocitrate/methylisocitrate lyase: STMMW_41331.
Step 5: Acetyl-CoA + Glyoxylate <=> (S)-Malate. (S)-Malate + CoA <=> Acetyl-CoA + H2O + Glyoxylate (R00472, EC 2.3.3.9). Catalysed by malate synthase: STMMW_41321.
Step 6: (S)-Malate <=> Oxaloacetate. (S)-Malate + NAD+ <=> Oxaloacetate + NADH + H+ (R00342, EC 1.1.1.37). Catalysed by malate dehydrogenase: STMMW_33571.

[Threonine biosynthesis, aspartate => homoserine => threonine (module M00018, complete in this genome)]
Step 1: L-Aspartate <=> 4-Phospho-L-aspartate. ATP + L-Aspartate <=> ADP + 4-Phospho-L-aspartate (R00480, EC 2.7.2.4). Catalysed by aspartate kinase: STMMW_41691; bifunctional aspartokinase / homoserine dehydrogenase 1: STMMW_00011; bifunctional aspartokinase / homoserine dehydrogenase 2: STMMW_40661.
Step 2: 4-Phospho-L-aspartate <=> L-Aspartate 4-semialdehyde. L-Aspartate 4-semialdehyde + Orthophosphate + NADP+ <=> 4-Phospho-L-aspartate + NADPH + H+ (R02291, EC 1.2.1.11). Catalysed by aspartate-semialdehyde dehydrogenase: STMMW_35281.
Step 3: L-Aspartate 4-semialdehyde <=> L-Homoserine. L-Homoserine + NAD+ <=> L-Aspartate 4-semialdehyde + NADH + H+ (R01773, EC 1.1.1.3). Catalysed by bifunctional aspartokinase / homoserine dehydrogenase 1: STMMW_00011; bifunctional aspartokinase / homoserine dehydrogenase 2: STMMW_40661. Alternatively: L-Homoserine + NADP+ <=> L-Aspartate 4-semialdehyde + NADPH + H+ (R01775, EC 1.1.1.3). Catalysed by bifunctional aspartokinase / homoserine dehydrogenase 1: STMMW_00011; bifunctional aspartokinase / homoserine dehydrogenase 2: STMMW_40661.
Step 4: L-Homoserine <=> O-Phospho-L-homoserine. ATP + L-Homoserine <=> ADP + O-Phospho-L-homoserine (R01771, EC 2.7.1.39). Catalysed by homoserine kinase: STMMW_00021.
Step 5: O-Phospho-L-homoserine <=> L-Threonine. O-Phospho-L-homoserine + H2O <=> L-Threonine + Orthophosphate (R01466, EC 4.2.3.1). Catalysed by threonine synthase: STMMW_00031.

[Trehalose biosynthesis, D-glucose-1P => trehalose (module M00565, complete in this genome)]
Step 1: D-Glucose 1-phosphate <=> ADP-glucose. ATP + D-Glucose 1-phosphate <=> Diphosphate + ADP-glucose (R00948, EC 2.7.7.27). Catalysed by glucose-1-phosphate adenylyltransferase: STMMW_35251.
Step 2: ADP-glucose <=> Amylose. ADP-glucose + Amylose <=> ADP + Amylose (R02421, EC 2.4.1.21). Catalysed by starch synthase: STMMW_35241.
Step 3: Amylose <=> Starch (R02110, EC 2.4.1.18). Catalysed by 1,4-alpha-glucan branching enzyme: STMMW_35271.
Step 4: Starch <=> Maltodextrin. Starch + n H2O <=> (n+1) Maltodextrin (R11261, EC 3.2.1.68). Catalysed by isoamylase: STMMW_15531.
Step 5: Maltodextrin <=> 1-alpha-D-[(1->4)-alpha-D-Glucosyl](n-1)-alpha-D-glucopyranoside (R01824, EC 5.4.99.15). Catalysed by (1->4)-alpha-D-glucan 1-alpha-D-glucosylmutase: STMMW_15541.
Step 6: 1-alpha-D-[(1->4)-alpha-D-Glucosyl](n-1)-alpha-D-glucopyranoside <=> alpha,alpha-Trehalose. 1-alpha-D-[(1->4)-alpha-D-Glucosyl](n-1)-alpha-D-glucopyranoside + H2O <=> alpha,alpha-Trehalose + Maltodextrin (R11256, EC 3.2.1.141). Catalysed by maltooligosyltrehalose trehalohydrolase: STMMW_15551.

[Pantothenate biosynthesis, valine/L-aspartate => pantothenate (module M00119, complete in this genome)]
Step 1: L-Valine <=> 3-Methyl-2-oxobutanoic acid. Reaction R01214 (STMMW_38781), as in step 5 of module M00019.
Step 2: 3-Methyl-2-oxobutanoic acid <=> 2-Dehydropantoate. 5,10-Methylenetetrahydrofolate + 3-Methyl-2-oxobutanoic acid + H2O <=> Tetrahydrofolate + 2-Dehydropantoate (R01226, EC 2.1.2.11). Catalysed by 3-methyl-2-oxobutanoate hydroxymethyltransferase: STMMW_01881.
Step 3: 2-Dehydropantoate <=> (R)-Pantoate. (R)-Pantoate + NADP+ <=> 2-Dehydropantoate + NADPH + H+ (R02472, EC 1.1.1.169). Catalysed by 2-dehydropantoate 2-reductase: STMMW_05041, STMMW_25891.
